One subsystem of 1965639.0 (lanl/friendlyNets), a genome-scale metabolic model of Gemmiger sp. An50: 23 reactions and 12 genes.
The model file names no subsystems; reactions are grouped by the subsystem or pathway that their identifiers have in BiGG, VMH, KEGG or MetaCyc, so a group may be only a fragment of its pathway.

reaction | equation | compartment | EC | gene rule | PMID
(3R)-3-Hydroxybutanoyl-[acyl-carrier-protein] hydro-lyase | (R)-3-Hydroxyoctanoyl-[acyl-carrier protein] ⇌ (2E)-Octenoyl-[acp] + H2O | cytosol | 2.3.1.85, 2.3.1.86, 4.2.1.58 | WP_087182065.1 | -
(3R)-3-Hydroxybutanoyl-[acyl-carrier-protein] hydro-lyase | (R)-3-Hydroxybutanoyl-[acyl-carrier protein] ⇌ But-2-enoyl-[acyl-carrier protein] + H2O | cytosol | 4.2.1.58 | WP_087182065.1 | -
(3R)-3-Hydroxypalmitoyl-[acyl-carrier-protein] hydro-lyase | HMA ⇌ (2E)-Tetradecenoyl-[acp] + H2O | cytosol | 2.3.1.85, 2.3.1.86, 4.2.1.59 | WP_087182065.1 | -
(3R)-3-Hydroxypalmitoyl-[acyl-carrier-protein]:NADP+ oxidoreductase | R-3-hydroxypalmitoyl-acyl-carrierprotein- + NADP ⇌ 3-oxohexadecanoyl-acp + NADPH | cytosol | 1.1.1.100, 2.3.1.85, 2.3.1.86 | WP_087181136.1 or WP_162613450.1 or WP_087182067.1 | -
(3R)-3-Hydroxydodecanoyl-[acyl-carrier-protein]:NADP+ oxidoreductase | D-3-Hydroxydodecanoyl-[acp] + NADP ⇌ NADPH + 3-oxododecanoyl-acp | cytosol | 1.1.1.100, 2.3.1.85, 2.3.1.86 | WP_087181136.1 or WP_162613450.1 or WP_087182067.1 | -
(3R)-3-Hydroxydecanoyl-[acyl-carrier-protein]:NADP+ oxidoreductase | (R)-3-Hydroxydecanoyl-[acyl-carrier protein] + NADP ⇌ 3-oxodecanoyl-acp + NADPH + H+ | cytosol | 1.1.1.100, 2.3.1.85, 2.3.1.86 | WP_087181136.1 or WP_162613450.1 or WP_087182067.1 | -
(3R)-3-Hydroxyhexanoyl-[acyl-carrier-protein]:NADP+ oxidoreductase | D-3-Hydroxyhexanoyl-[acp] + NADP ⇌ NADPH + 3-Oxohexanoyl-[acp] | cytosol | 1.1.1.100, 2.3.1.85, 2.3.1.86 | WP_087181136.1 or WP_162613450.1 or WP_087182067.1 | -
(3R)-3-Hydroxybutanoyl-[acyl-carrier-protein] hydro-lyase | D-3-Hydroxyhexanoyl-[acp] ⇌ (2E)-Hexenoyl-[acp] + H2O | cytosol | 2.3.1.85, 2.3.1.86, 4.2.1.58 | WP_087182065.1 | -
(3R)-3-Hydroxybutanoyl-[acyl-carrier protein]:NADP+ oxidoreductase | NADP + (R)-3-Hydroxybutanoyl-[acyl-carrier protein] ⇌ NADPH + Acetoacetyl-ACP | cytosol | 1.1.1.100, 2.3.1.85, 2.3.1.86 | WP_087181136.1 or WP_162613450.1 or WP_087182067.1 | -
(3R)-3-Hydroxytetradecanoyl-[acyl-carrier-protein]:NADP+ oxidoreductase | NADP + HMA ⇌ NADPH + 3-oxotetradecanoyl-acp | cytosol | 1.1.1.100, 2.3.1.85, 2.3.1.86 | WP_087181136.1 or WP_162613450.1 or WP_087182067.1 | -
(3R)-3-Hydroxybutanoyl-[acyl-carrier-protein] hydro-lyase | D-3-Hydroxydodecanoyl-[acp] ⇌ (2E)-Dodecenoyl-[acp] + H2O | cytosol | 2.3.1.85, 2.3.1.86, 4.2.1.58 | WP_087182065.1 | -
Acetyl-CoA:carbon-dioxide ligase (ADP-forming) | ATP + Acetyl-CoA + H2CO3 → ADP + Phosphate + H+ + Malonyl-CoA | cytosol | 6.4.1.2 | WP_087182072.1 or WP_087182129.1 | -
Malonyl-CoA:[acyl-carrier-protein] S-malonyltransferase | H+ + Malonyl-CoA + ACP ⇌ CoA + Malonyl-acyl-carrierprotein- | cytosol | 2.3.1.39, 2.3.1.85, 2.3.1.86 | WP_087182068.1 or WP_087182075.1 or WP_058966615.1 or WP_058964107.1 | -
butyryl-[acyl-carrier protein]:malonyl-[acyl-carrier-protein] C-acyltransferase (decarboxylating) | Butyryl-ACP + Malonyl-acyl-carrierprotein- → 3-Oxohexanoyl-[acp] + CO2 + ACP | cytosol | 2.3.1.179, 2.3.1.180, 2.3.1.41 | WP_087182066.1 | -
acetyl-CoA:[acyl-carrier-protein] S-acetyltransferase | Acetyl-CoA + ACP ⇌ CoA + Acetyl-ACP | cytosol | 2.3.1.179, 2.3.1.180, 2.3.1.38 | WP_087182075.1 or WP_058966615.1 or WP_058964107.1 | -
Acyl-[acyl-carrier-protein]:malonyl-[acyl-carrier-protein] C-acyltransferase (decarboxylating) | Acetyl-ACP + Malonyl-acyl-carrierprotein- → CO2 + Acetoacetyl-ACP + ACP | cytosol | 2.3.1.179, 2.3.1.180, 2.3.1.41 | WP_087182066.1 | -
hexanoyl-[acyl-carrier protein]:malonyl-[acyl-carrier-protein] C-acyltransferase (decarboxylating) | Hexanoyl-ACP + H+ + Malonyl-acyl-carrierprotein- → 3-oxooctanoyl-acp + CO2 + ACP | cytosol | 2.3.1.179, 2.3.1.180, 2.3.1.41 | WP_087182066.1 | -
(3R)-3-Hydroxyoctanoyl-[acyl-carrier-protein]:NADP+ oxidoreductase | NADP + (R)-3-Hydroxyoctanoyl-[acyl-carrier protein] ⇌ NADPH + H+ + 3-oxooctanoyl-acp | cytosol | 1.1.1.100, 2.3.1.85, 2.3.1.86 | WP_087181136.1 or WP_162613450.1 or WP_087182067.1 | -
FabH | Acetyl-CoA + Malonyl-acyl-carrierprotein- → Acetoacetyl-ACP + CoA + CO2 | cytosol | 2.3.1.180 | WP_087182071.1 | -
Decanoyl-[acyl-carrier protein]:malonyl-[acyl-carrier-protein] C-acyltransferase (decarboxylating) | Decanoyl-ACP + Malonyl-acyl-carrierprotein- → 3-oxododecanoyl-acp + CO2 + ACP | cytosol | 2.3.1.179, 2.3.1.180, 2.3.1.41 | WP_087182066.1 | -
dodecanoyl-[acyl-carrier-protein]:malonyl-[acyl-carrier-protein] C-acyltransferase (decarboxylating) | Dodecanoyl-ACP + Malonyl-acyl-carrierprotein- → 3-oxotetradecanoyl-acp + CO2 + ACP | cytosol | 2.3.1.179, 2.3.1.180, 2.3.1.41 | WP_087182066.1 | -
Tetradecanoyl-[acyl-carrier protein]:malonyl-[acyl-carrier-protein] C-acyltransferase (decarboxylating) | Myristoyl-ACP + Malonyl-acyl-carrierprotein- → CO2 + 3-oxohexadecanoyl-acp + ACP | cytosol | 2.3.1.179, 2.3.1.180, 2.3.1.41 | WP_087182066.1 | -
Octanoyl-[acyl-carrier protein]:malonyl-[acyl-carrier-protein] C-acyltransferase (decarboxylating) | Octanoyl-ACP + Malonyl-acyl-carrierprotein- → CO2 + 3-oxodecanoyl-acp + ACP | cytosol | 2.3.1.179, 2.3.1.180, 2.3.1.41 | WP_087182066.1 | -

Genes: WP_087182065.1, WP_087182066.1, WP_087182071.1, WP_087181136.1, WP_162613450.1, WP_087182067.1, WP_087182068.1, WP_087182075.1, WP_058966615.1, WP_058964107.1, WP_087182072.1, WP_087182129.1

Subsystem: Fatty acid biosynthesis